One subsystem of EMBL GEMs Clostridioides mangenotii LM2, a genome-scale metabolic model of Clostridioides mangenotii LM2: 3 reactions and 2 genes.
The model file names no subsystems; reactions are grouped by the subsystem or pathway that their identifiers have in BiGG, VMH, KEGG or MetaCyc, so a group may be only a fragment of its pathway.

reaction | equation | compartment | EC | gene rule | PMID
Pyruvate carboxylase | ATP + Bicarbonate + Pyruvate → ADP + H+ + Oxaloacetate + Phosphate | cytosol | 6.4.1.1 | WP_027700810.1 | -
Pyruvate dehydrogenase (dihydrolipoamide dehydrogenase) reversible | NAD+ + Dihydrolipoamide → H+ + NADH + Lipoamide | cytosol | 1.8.1.4 | WP_027703103.1 | -
Oxoglutarate dehydrogenase (lipoamide) | 2-Oxoglutarate + H+ + Lipoamide ⇌ CO2 + S Succinyldihydrolipoamide | cytosol | 1.2.4.2 | - | -

Subsystem: TCA cycle